Phycisphaera-mikurensis (paromita98/RECONSTRUCTION-OF-GENOME-SCALE-METABOLIC-MODEL): methyl parathion degradation
Organism: Phycisphaera mikurensis
3 reactions.

- H2O + DNTP <-> H+ + PNP + DETP in the cytosol. rxn03721 (EC 3.1.8.1), no gene assigned.
- H2O + Paraoxon <-> H+ + PNP + Diethylphosphoric acid in the cytosol. rxn03837 (EC 3.1.8.1), no gene assigned.
- H2O + Aryl dialkyl phosphate <-> H+ + Phenol + Dialkyl phosphate in the cytosol. rxn11584 (EC 3.1.8.1), no gene assigned.